Pathway: Microbial metabolism in diverse environments - Temperatibacter marinus (part 2 of 2)
KEGG pathway tmk01120
Organism: Temperatibacter marinus (Prokaryotes > Bacteria > Alphaproteobacteria > Temperatibacter)
The steps and any description are KEGG's general ones. This genome's genes are matched to them by orthology.

## Further reactions
Glycolate <=> Glyoxylate. Glycolate + NADP+ <=> Glyoxylate + NADPH + H+ (R00465, EC 1.1.1.79). Catalysed by glyoxylate/hydroxypyruvate reductase: QGN29_08690.
Glycolate <=> Glyoxylate. Glycolate + NAD+ <=> Glyoxylate + NADH + H+ (R00717, EC 1.1.1.26). Catalysed by glyoxylate reductase: QGN29_07280.
Fumarate + Acetoacetate <=> 4-Fumarylacetoacetate. Acetoacetate + Fumarate <=> 4-Fumarylacetoacetate + H2O (R01364, EC 3.7.1.2). Catalysed by fumarylacetoacetate (FAA) hydrolase: QGN29_04280, QGN29_10825.
(S)-Malate <=> Glyoxylate. (S)-Malate + CoA <=> Acetyl-CoA + H2O + Glyoxylate (R00472, EC 2.3.3.9). Catalysed by malate synthase: aceB (QGN29_03470).
Pyruvate <=> Phosphoenolpyruvate. ATP + Pyruvate <=> ADP + Phosphoenolpyruvate (R00200, EC 2.7.1.40). Catalysed by pyruvate kinase: pyk (QGN29_09825).
Pyruvate <=> Acetyl-CoA. Pyruvate + CoA + NAD+ <=> Acetyl-CoA + CO2 + NADH + H+ (R00209, EC 1.2.1.104). Catalysed by pyruvate dehydrogenase E1 component subunit alpha: pdhA (QGN29_12330); pyruvate dehydrogenase E1 component subunit beta: QGN29_12325; dihydrolipoyl dehydrogenase: lpdA (QGN29_08735), lpdA (QGN29_12310); pyruvate dehydrogenase E2 component (dihydrolipoyllysine-residue acetyltransferase): QGN29_12320.
Succinate semialdehyde <=> Succinate. Succinate semialdehyde + NAD+ + H2O <=> Succinate + NADH + H+ (R00713, EC 1.2.1.16). Catalysed by succinate-semialdehyde dehydrogenase / glutarate-semialdehyde dehydrogenase: QGN29_01170, QGN29_02120.
Succinate semialdehyde <=> Succinate. Succinate semialdehyde + NADP+ + H2O <=> Succinate + NADPH + H+ (R00714, EC 1.2.1.16, 1.2.1.79). Catalysed by succinate-semialdehyde dehydrogenase / glutarate-semialdehyde dehydrogenase: QGN29_01170, QGN29_02120.
(S)-3-Hydroxybutanoyl-CoA <=> Acetoacetyl-CoA. (S)-3-Hydroxybutanoyl-CoA + NADP+ <=> Acetoacetyl-CoA + NADPH + H+ (R01976, EC 1.1.1.157). Catalysed by 3-hydroxybutyryl-CoA dehydrogenase: QGN29_06365.
L-Glutamate <=> L-Glutamine. 2 L-Glutamate + NADP+ <=> L-Glutamine + 2-Oxoglutarate + NADPH + H+ (R00114, EC 1.4.1.13). Catalysed by glutamate synthase (NADPH) large chain: gltB; glutamate synthase (NADPH) small chain: QGN29_03650.
L-Glutamate <=> 2-Oxoglutarate. L-Glutamate + NAD+ + H2O <=> 2-Oxoglutarate + Ammonia + NADH + H+ (R00243, EC 1.4.1.2). Catalysed by glutamate dehydrogenase: QGN29_05475.
2-Oxoglutarate <=> Succinyl-CoA. 2-Oxoglutarate + CoA + NAD+ <=> Succinyl-CoA + CO2 + NADH + H+ (R08549, EC 1.2.1.105). Catalysed by 2-oxoglutarate dehydrogenase E1 component: QGN29_08725; dihydrolipoyl dehydrogenase: lpdA; 2-oxoglutarate dehydrogenase E2 component (dihydrolipoamide succinyltransferase): odhB (QGN29_08730).
4-Aminobutanoate <=> Succinate semialdehyde. 4-Aminobutanoate + 2-Oxoglutarate <=> Succinate semialdehyde + L-Glutamate (R01648, EC 2.6.1.19). Catalysed by 4-aminobutyrate aminotransferase / (S)-3-amino-2-methylpropionate transaminase / 5-aminovalerate transaminase: gabT.
L-Glutamate <=> L-Glutamyl-tRNA(Glu). tRNA(Glu) + L-Glutamate + ATP <=> L-Glutamyl-tRNA(Glu) + Diphosphate + AMP (R05578, EC 6.1.1.17). Catalysed by glutamyl-tRNA synthetase: gltX (QGN29_11050), gltX (QGN29_12530).
5-Aminolevulinate <=> Porphobilinogen. 2 5-Aminolevulinate <=> Porphobilinogen + 2 H2O (R00036, EC 4.2.1.24). Catalysed by porphobilinogen synthase: hemB (QGN29_11735).
Porphobilinogen <=> Hydroxymethylbilane. 4 Porphobilinogen + H2O <=> Hydroxymethylbilane + 4 Ammonia (R00084, EC 2.5.1.61). Catalysed by hydroxymethylbilane synthase: hemC (QGN29_05090).
Hydroxymethylbilane <=> Uroporphyrinogen III. Hydroxymethylbilane <=> Uroporphyrinogen III + H2O (R03165, EC 4.2.1.75). Catalysed by uroporphyrinogen-III synthase: QGN29_05095.
Uroporphyrinogen III <=> Precorrin 2. 2 S-Adenosyl-L-methionine + Uroporphyrinogen III <=> 2 S-Adenosyl-L-homocysteine + Precorrin 2 (R03194, EC 2.1.1.107). Catalysed by uroporphyrin-III C-methyltransferase / precorrin-2 dehydrogenase / sirohydrochlorin ferrochelatase: cysG (QGN29_08135).
Precorrin 2 <=> Sirohydrochlorin. Precorrin 2 + NAD+ <=> Sirohydrochlorin + NADH + H+ (R03947, EC 1.3.1.76). Catalysed by uroporphyrin-III C-methyltransferase / precorrin-2 dehydrogenase / sirohydrochlorin ferrochelatase: cysG.
Isocitrate <=> Glyoxylate. Isocitrate <=> Succinate + Glyoxylate (R00479, EC 4.1.3.1). Catalysed by isocitrate/methylisocitrate lyase: QGN29_03475.
3-Phospho-D-glycerate <=> 3-Phosphonooxypyruvate. 3-Phospho-D-glycerate + NAD+ <=> 3-Phosphonooxypyruvate + NADH + H+ (R01513, EC 1.1.1.95). Catalysed by D-3-phosphoglycerate dehydrogenase / 2-oxoglutarate reductase: serA (QGN29_01930).
D-Fructose 6-phosphate <=> D-Fructose 1,6-bisphosphate. Diphosphate + D-Fructose 6-phosphate <=> Orthophosphate + D-Fructose 1,6-bisphosphate (R00764, EC 2.7.1.90). Catalysed by diphosphate-dependent phosphofructokinase: QGN29_10695.
D-Ribose 5-phosphate <=> 5-Phospho-alpha-D-ribose 1-diphosphate. ATP + D-Ribose 5-phosphate <=> AMP + 5-Phospho-alpha-D-ribose 1-diphosphate (R01049, EC 2.7.6.1). Catalysed by ribose-phosphate pyrophosphokinase: QGN29_08845.
D-Lysine <=> 6-Amino-2-oxohexanoate. D-Lysine + 2-Oxo acid <=> 6-Amino-2-oxohexanoate + D-Amino acid (R02851, EC 2.6.1.21). Catalysed by D-alanine transaminase: QGN29_07955.
L-Serine <=> O-Acetyl-L-serine. L-Serine + Acetyl-CoA <=> O-Acetyl-L-serine + CoA (R00586, EC 2.3.1.30). Catalysed by serine O-acetyltransferase: cysE (QGN29_00575).
Hydrogen sulfide + O-Acetyl-L-serine <=> Acetate + L-Cysteine. O-Acetyl-L-serine + Hydrogen sulfide <=> L-Cysteine + Acetate (R00897, EC 2.5.1.47). Catalysed by cysteine synthase: cysK (QGN29_05035), QGN29_13990.
L-Serine <=> 5,10-Methylenetetrahydromethanopterin. L-Serine + 5,6,7,8-Tetrahydromethanopterin <=> 5,10-Methylenetetrahydromethanopterin + Glycine + H2O (R09099, EC 2.1.2.1). Catalysed by glycine hydroxymethyltransferase: glyA.
2-Phospho-D-glycerate <=> 3-Phospho-D-glycerate (R01518, EC 5.4.2.12). Catalysed by 2,3-bisphosphoglycerate-independent phosphoglycerate mutase: gpmI (QGN29_07710).
alpha-D-Glucose 6-phosphate <=> beta-D-Fructose 6-phosphate (R02740, EC 5.3.1.9). Catalysed by glucose-6-phosphate isomerase: QGN29_02145.
4-Maleylacetoacetate <=> 4-Fumarylacetoacetate (R03181, EC 5.2.1.2). Catalysed by maleylacetoacetate isomerase: maiA (QGN29_10830).
4-Hydroxybenzoate <=> Phenol. 4-Hydroxybenzoate <=> Phenol + CO2 (R01238, EC 4.1.1.61). Catalysed by flavin prenyltransferase: QGN29_00050.
p-Benzoquinone <=> 4-Nitrophenol. p-Benzoquinone + Nitrite + NADP+ + H2O <=> 4-Nitrophenol + Oxygen + NADPH + H+ (R05258, EC 1.14.13.167). Catalysed by 4-nitrocatechol/4-nitrophenol 4-monooxygenase: QGN29_03995.
S-(Hydroxymethyl)glutathione <=> S-Formylglutathione. S-(Hydroxymethyl)glutathione + NAD+ <=> S-Formylglutathione + NADH + H+ (R06983, EC 1.1.1.284). Catalysed by S-(hydroxymethyl)glutathione dehydrogenase / alcohol dehydrogenase: QGN29_06315.
S-Formylglutathione <=> Formate. S-Formylglutathione + H2O <=> Formate + Glutathione (R00527, EC 3.1.2.12). Catalysed by S-formylglutathione hydrolase: fghA (QGN29_06310).
Coenzyme F420 <=> Reduced coenzyme F420. Coenzyme F420 + Hydrogen <=> Reduced coenzyme F420 (R03025, EC 1.12.98.1). Catalysed by coenzyme F420 hydrogenase subunit beta: QGN29_02695.
D-Gluconic acid <=> 6-Phospho-D-gluconate. ATP + D-Gluconic acid <=> ADP + 6-Phospho-D-gluconate (R01737, EC 2.7.1.12). Catalysed by gluconokinase: QGN29_14250.
L-Aspartate 4-semialdehyde <=> (2S,4S)-4-Hydroxy-2,3,4,5-tetrahydrodipicolinate. L-Aspartate 4-semialdehyde + Pyruvate <=> (2S,4S)-4-Hydroxy-2,3,4,5-tetrahydrodipicolinate + H2O (R10147, EC 4.3.3.7). Catalysed by 4-hydroxy-tetrahydrodipicolinate synthase: dapA (QGN29_12900).
3-Hydroxypimeloyl-CoA <=> 3-Oxopimeloyl-CoA. 3-Hydroxypimeloyl-CoA + NAD+ <=> 3-Oxopimeloyl-CoA + NADH + H+ (R05305, EC 1.1.1.35). Catalysed by 3-hydroxyacyl-CoA dehydrogenase / enoyl-CoA hydratase / 3-hydroxybutyryl-CoA epimerase: QGN29_06100; 3-hydroxyacyl-CoA dehydrogenase: QGN29_08180.
3-Oxopimeloyl-CoA <=> Glutaryl-CoA. 3-Oxopimeloyl-CoA + CoA <=> Glutaryl-CoA + Acetyl-CoA (R05586, EC 2.3.1.16). Catalysed by acetyl-CoA acyltransferase: QGN29_09125.
Ammonia <=> L-Glutamine. ATP + L-Glutamate + Ammonia <=> ADP + Orthophosphate + L-Glutamine (R00253, EC 6.3.1.2). Catalysed by glutamine synthetase: QGN29_11075, QGN29_11085, glnA (QGN29_12805).
Acrylic acid <=> Acrylamide. Acrylic acid + Ammonia <=> Acrylamide + H2O (R05551, EC 3.5.1.4). Catalysed by amidase: QGN29_06535.
3'-Phosphoadenylyl sulfate <=> Adenylyl sulfate. 3'-Phosphoadenylyl sulfate + H2O <=> Adenylyl sulfate + Orthophosphate (R00508, EC 3.1.3.7). Catalysed by 3'(2'), 5'-bisphosphate nucleotidase: cysQ (QGN29_10010).
O-Succinyl-L-homoserine + Hydrogen sulfide <=> L-Homocysteine + Succinate (R01288, EC 2.5.1.-). Catalysed by O-succinylhomoserine sulfhydrylase: QGN29_04395.
Methanethiol <=> Dimethyl sulfide. S-Adenosyl-L-methionine + Methanethiol <=> S-Adenosyl-L-homocysteine + Dimethyl sulfide (R11546, EC 2.1.1.334). Catalysed by methanethiol S-methyltransferase: QGN29_09620.
Thiosulfate <=> Sulfite. Thiosulfate + Cyanide ion <=> Sulfite + Thiocyanate (R01931, EC 2.8.1.1). Catalysed by thiosulfate/3-mercaptopyruvate sulfurtransferase: QGN29_13625.
D-Glucose 1-phosphate <=> UDP-glucose. UTP + D-Glucose 1-phosphate <=> Diphosphate + UDP-glucose (R00289, EC 2.7.7.9). Catalysed by UTP--glucose-1-phosphate uridylyltransferase: galU (QGN29_02150).
UDP-glucose <=> UDP-glucuronate. UDP-glucose + H2O + 2 NAD+ <=> UDP-glucuronate + 2 NADH + 2 H+ (R00286, EC 1.1.1.22). Catalysed by UDPglucose 6-dehydrogenase: QGN29_01720.
O-Phospho-L-serine <=> L-Serine. O-Phospho-L-serine + H2O <=> L-Serine + Orthophosphate (R00582, EC 3.1.3.3). Catalysed by phosphoserine phosphatase: serB (QGN29_11000).
Ethanol <=> Acetaldehyde. Ethanol + NAD+ <=> Acetaldehyde + NADH + H+ (R00754, EC 1.1.1.1). Catalysed by S-(hydroxymethyl)glutathione dehydrogenase / alcohol dehydrogenase: QGN29_06315.
D-Fructose 1-phosphate <=> Glycerone phosphate. D-Fructose 1-phosphate <=> Glycerone phosphate + D-Glyceraldehyde (R02568, EC 4.1.2.13). Catalysed by fructose-bisphosphate aldolase, class II: fbaA.
alpha-D-Glucose <=> beta-D-Glucose (R01602, EC 5.1.3.3). Catalysed by aldose 1-epimerase: QGN29_04195.
D-Glucono-1,5-lactone <=> D-Gluconic acid. D-Glucono-1,5-lactone + H2O <=> D-Gluconic acid (R01519, EC 3.1.1.17). Catalysed by gluconolactonase: QGN29_14245.
beta-D-Glucose <=> beta-D-Glucose 6-phosphate. ATP + beta-D-Glucose <=> ADP + beta-D-Glucose 6-phosphate (R01600, EC 2.7.1.2). Catalysed by glucokinase: glk (QGN29_01835), glk (QGN29_06810).
alpha-D-Glucose <=> alpha-D-Glucose 6-phosphate. ATP + alpha-D-Glucose <=> ADP + alpha-D-Glucose 6-phosphate (R01786, EC 2.7.1.2). Catalysed by glucokinase: glk.
Butanoyl-CoA <=> Crotonoyl-CoA. Butanoyl-CoA + FAD <=> FADH2 + Crotonoyl-CoA (R01175, EC 1.3.8.1). Catalysed by butyryl-CoA dehydrogenase: QGN29_12190.
Benzoyl phosphate <=> Benzoate. Benzoyl phosphate + H2O <=> Benzoate + Orthophosphate (R01421, EC 3.6.1.7). Catalysed by acylphosphatase: QGN29_08415.
Pyridoxamine <=> Pyridoxal. Pyridoxamine + H2O + Oxygen <=> Pyridoxal + Ammonia + Hydrogen peroxide (R01710, EC 1.4.3.5). Catalysed by pyridoxamine 5'-phosphate oxidase: pdxH (QGN29_10340).
Pyridoxine <=> Pyridoxal. Pyridoxine + Oxygen <=> Pyridoxal + Hydrogen peroxide (R01711, EC 1.4.3.5). Catalysed by pyridoxamine 5'-phosphate oxidase: pdxH.
L-Homoserine <=> O-Phospho-L-homoserine. ATP + L-Homoserine <=> ADP + O-Phospho-L-homoserine (R01771, EC 2.7.1.39). Catalysed by homoserine kinase type II: thrB (QGN29_14050).
O-Phospho-L-homoserine <=> L-Threonine. O-Phospho-L-homoserine + H2O <=> L-Threonine + Orthophosphate (R01466, EC 4.2.3.1). Catalysed by threonine synthase: thrC (QGN29_00830), QGN29_08095.
L-Homoserine <=> L-Aspartate 4-semialdehyde. L-Homoserine + NAD+ <=> L-Aspartate 4-semialdehyde + NADH + H+ (R01773, EC 1.1.1.3). Catalysed by homoserine dehydrogenase: QGN29_10240.
L-Homoserine <=> L-Aspartate 4-semialdehyde. L-Homoserine + NADP+ <=> L-Aspartate 4-semialdehyde + NADPH + H+ (R01775, EC 1.1.1.3). Catalysed by homoserine dehydrogenase: QGN29_10240.
L-Homoserine <=> O-Succinyl-L-homoserine. Succinyl-CoA + L-Homoserine <=> CoA + O-Succinyl-L-homoserine (R01777, EC 2.3.1.46). Catalysed by homoserine O-acetyltransferase/O-succinyltransferase: QGN29_06495.
epsilon-Caprolactone <=> 6-Hydroxyhexanoic acid. epsilon-Caprolactone + H2O <=> 6-Hydroxyhexanoic acid (R03751, EC 3.1.1.17). Catalysed by gluconolactonase: QGN29_14245.
N-Succinyl-LL-2,6-diaminoheptanedioate <=> LL-2,6-Diaminoheptanedioate. N-Succinyl-LL-2,6-diaminoheptanedioate + H2O <=> Succinate + LL-2,6-Diaminoheptanedioate (R02734, EC 3.5.1.18). Catalysed by succinyl-diaminopimelate desuccinylase: dapE (QGN29_03435).
LL-2,6-Diaminoheptanedioate <=> meso-2,6-Diaminoheptanedioate (R02735, EC 5.1.1.7). Catalysed by diaminopimelate epimerase: dapF (QGN29_08165).
meso-2,6-Diaminoheptanedioate <=> L-Lysine. meso-2,6-Diaminoheptanedioate <=> L-Lysine + CO2 (R00451, EC 4.1.1.20). Catalysed by diaminopimelate decarboxylase: lysA (QGN29_06385).
D-Allose 6-phosphate <=> D-Allulose 6-phosphate (R09030, EC 5.3.1.6). Catalysed by ribose 5-phosphate isomerase B: rpiB.
3-Hydroxy-3-(4-methylpent-3-en-1-yl)glutaryl-CoA <=> 7-Methyl-3-oxo-6-octenoyl-CoA. 3-Hydroxy-3-(4-methylpent-3-en-1-yl)glutaryl-CoA <=> 7-Methyl-3-oxo-6-octenoyl-CoA + Acetate (R08090, EC 4.1.3.4). Catalysed by hydroxymethylglutaryl-CoA lyase: QGN29_03705, QGN29_03875.
7-Methyl-3-oxo-6-octenoyl-CoA <=> 5-Methylhex-4-enoyl-CoA + Acetyl-CoA. 7-Methyl-3-oxo-6-octenoyl-CoA + CoA <=> 5-Methylhex-4-enoyl-CoA + Acetyl-CoA (R08091, EC 2.3.1.16). Catalysed by acetyl-CoA acyltransferase: QGN29_09125.
(2E)-5-Methylhexa-2,4-dienoyl-CoA <=> 3-Hydroxy-5-methylhex-4-enoyl-CoA. (2E)-5-Methylhexa-2,4-dienoyl-CoA + H2O <=> 3-Hydroxy-5-methylhex-4-enoyl-CoA (R08093, EC 4.2.1.17). Catalysed by enoyl-CoA hydratase: QGN29_05360; 3-hydroxyacyl-CoA dehydrogenase / enoyl-CoA hydratase / 3-hydroxybutyryl-CoA epimerase: QGN29_06100.
3-Hydroxy-5-methylhex-4-enoyl-CoA <=> 5-Methyl-3-oxo-4-hexenoyl-CoA. 3-Hydroxy-5-methylhex-4-enoyl-CoA + NAD+ <=> 5-Methyl-3-oxo-4-hexenoyl-CoA + NADH + H+ (R08094, EC 1.1.1.35). Catalysed by 3-hydroxyacyl-CoA dehydrogenase / enoyl-CoA hydratase / 3-hydroxybutyryl-CoA epimerase: QGN29_06100.
5-Methyl-3-oxo-4-hexenoyl-CoA <=> 3-Methylcrotonyl-CoA. 5-Methyl-3-oxo-4-hexenoyl-CoA + CoA <=> 3-Methylcrotonyl-CoA + Acetyl-CoA (R08095, EC 2.3.1.16). Catalysed by acetyl-CoA acyltransferase: QGN29_09125.
O-Phospho-L-serine <=> 3-Phosphonooxypyruvate. O-Phospho-L-serine + 2-Oxoglutarate <=> 3-Phosphonooxypyruvate + L-Glutamate (R04173, EC 2.6.1.52). Catalysed by phosphoserine aminotransferase: QGN29_01935.
2,3,4,5-Tetrahydrodipicolinate <=> (2S,4S)-4-Hydroxy-2,3,4,5-tetrahydrodipicolinate. 2,3,4,5-Tetrahydrodipicolinate + NAD+ + H2O <=> (2S,4S)-4-Hydroxy-2,3,4,5-tetrahydrodipicolinate + NADH + H+ (R04198, EC 1.17.1.8). Catalysed by 4-hydroxy-tetrahydrodipicolinate reductase: dapB (QGN29_04455).
2,3,4,5-Tetrahydrodipicolinate <=> (2S,4S)-4-Hydroxy-2,3,4,5-tetrahydrodipicolinate. 2,3,4,5-Tetrahydrodipicolinate + NADP+ + H2O <=> (2S,4S)-4-Hydroxy-2,3,4,5-tetrahydrodipicolinate + NADPH + H+ (R04199, EC 1.17.1.8). Catalysed by 4-hydroxy-tetrahydrodipicolinate reductase: dapB.
2,3,4,5-Tetrahydrodipicolinate <=> N-Succinyl-2-L-amino-6-oxoheptanedioate. Succinyl-CoA + 2,3,4,5-Tetrahydrodipicolinate + H2O <=> CoA + N-Succinyl-2-L-amino-6-oxoheptanedioate (R04365, EC 2.3.1.117). Catalysed by 2,3,4,5-tetrahydropyridine-2,6-dicarboxylate N-succinyltransferase: dapD (QGN29_03430).
N-Succinyl-LL-2,6-diaminoheptanedioate <=> N-Succinyl-2-L-amino-6-oxoheptanedioate. N-Succinyl-LL-2,6-diaminoheptanedioate + 2-Oxoglutarate <=> N-Succinyl-2-L-amino-6-oxoheptanedioate + L-Glutamate (R04475, EC 2.6.1.17). Catalysed by acetylornithine/N-succinyldiaminopimelate aminotransferase: QGN29_02565.
1,2-Dichloroethane <=> 2-Chloroethanol. 1,2-Dichloroethane + H2O <=> 2-Chloroethanol + Hydrochloric acid (R05284, EC 3.8.1.5). Catalysed by haloalkane dehalogenase: QGN29_01245, QGN29_09340.
Chloroacetaldehyde <=> Chloroacetic acid. Chloroacetaldehyde + NAD+ + H2O <=> Chloroacetic acid + NADH + H+ (R05286, EC 1.2.1.3). Catalysed by aldehyde dehydrogenase (NAD+): QGN29_03480.
trans-1,3-Dichloropropene <=> trans-3-Chloro-2-propene-1-ol. trans-1,3-Dichloropropene + H2O <=> trans-3-Chloro-2-propene-1-ol + Hydrochloric acid (R05367, EC 3.8.1.5). Catalysed by haloalkane dehalogenase: QGN29_01245, QGN29_09340.
trans-3-Chloro-2-propene-1-ol <=> trans-3-Chloroallyl aldehyde. trans-3-Chloro-2-propene-1-ol + NAD+ <=> trans-3-Chloroallyl aldehyde + NADH + H+ (R05233, EC 1.1.1.1). Catalysed by S-(hydroxymethyl)glutathione dehydrogenase / alcohol dehydrogenase: QGN29_06315.
trans-3-Chloroallyl aldehyde <=> trans-3-Chloroacrylic acid. trans-3-Chloroallyl aldehyde + H2O <=> trans-3-Chloroacrylic acid + 2 H+ (R05237, EC 1.2.1.3). Catalysed by aldehyde dehydrogenase (NAD+): QGN29_03480.
cis-1,3-Dichloropropene <=> cis-3-Chloro-2-propene-1-ol. cis-1,3-Dichloropropene + H2O <=> cis-3-Chloro-2-propene-1-ol + Hydrochloric acid (R05368, EC 3.8.1.5). Catalysed by haloalkane dehalogenase: QGN29_01245, QGN29_09340.
cis-3-Chloro-2-propene-1-ol <=> cis-3-Chloroallyl aldehyde. cis-3-Chloro-2-propene-1-ol + NAD+ <=> cis-3-Chloroallyl aldehyde + NADH + H+ (R05234, EC 1.1.1.1). Catalysed by S-(hydroxymethyl)glutathione dehydrogenase / alcohol dehydrogenase: QGN29_06315.
cis-3-Chloroallyl aldehyde <=> cis-3-Chloroacrylic acid. cis-3-Chloroallyl aldehyde + H2O <=> cis-3-Chloroacrylic acid + 2 H+ (R05238, EC 1.2.1.3). Catalysed by aldehyde dehydrogenase (NAD+): QGN29_03480.
1,3,4,6-Tetrachloro-1,4-cyclohexadiene <=> 2,4,5-Trichloro-2,5-cyclohexadiene-1-ol. 1,3,4,6-Tetrachloro-1,4-cyclohexadiene + H2O <=> 2,4,5-Trichloro-2,5-cyclohexadiene-1-ol + Hydrochloric acid (R05369, EC 3.8.1.5). Catalysed by haloalkane dehalogenase: QGN29_01245, QGN29_09340.
2,4,5-Trichloro-2,5-cyclohexadiene-1-ol <=> 2,5-Dichloro-2,5-cyclohexadiene-1,4-diol. 2,4,5-Trichloro-2,5-cyclohexadiene-1-ol + H2O <=> 2,5-Dichloro-2,5-cyclohexadiene-1,4-diol + Hydrochloric acid (R05370, EC 3.8.1.5). Catalysed by haloalkane dehalogenase: QGN29_01245, QGN29_09340.
Benzoylacetyl-CoA <=> Benzoyl-CoA. Benzoylacetyl-CoA + CoA <=> Benzoyl-CoA + Acetyl-CoA (R05506, EC 2.3.1.16). Catalysed by acetyl-CoA acyltransferase: QGN29_09125.
3-(3-Hydroxyphenyl)propanoic acid <=> 3-(2,3-Dihydroxyphenyl)propanoate. 3-(3-Hydroxyphenyl)propanoic acid + Oxygen + NADH + H+ <=> 3-(2,3-Dihydroxyphenyl)propanoate + H2O + NAD+ (R06786, EC 1.14.13.127). Catalysed by 3-(3-hydroxy-phenyl)propionate hydroxylase: QGN29_04295.
Phenylpropanoate <=> cis-3-(Carboxy-ethyl)-3,5-cyclo-hexadiene-1,2-diol. Phenylpropanoate + Oxygen + NADH + H+ <=> cis-3-(Carboxy-ethyl)-3,5-cyclo-hexadiene-1,2-diol + NAD+ (R06782, EC 1.14.12.19). Catalysed by 3-phenylpropionate/trans-cinnamate dioxygenase ferredoxin reductase component: QGN29_00055.
1-Hydroxymethylnaphthalene <=> 1-Naphthaldehyde. 1-Hydroxymethylnaphthalene + NAD+ <=> 1-Naphthaldehyde + NADH + H+ (R06917, EC 1.1.1.1). Catalysed by S-(hydroxymethyl)glutathione dehydrogenase / alcohol dehydrogenase: QGN29_06315.
(2-Naphthyl)methanol <=> 2-Naphthaldehyde. (2-Naphthyl)methanol + NAD+ <=> 2-Naphthaldehyde + NADH + H+ (R06927, EC 1.1.1.1). Catalysed by S-(hydroxymethyl)glutathione dehydrogenase / alcohol dehydrogenase: QGN29_06315.
2-Phenylacetamide <=> Phenylacetic acid. 2-Phenylacetamide + H2O <=> Phenylacetic acid + Ammonia (R02540, EC 3.5.1.4). Catalysed by amidase: QGN29_06535.
Phenylacetonitrile <=> Phenylacetic acid. Phenylacetonitrile + 2 H2O <=> Phenylacetic acid + Ammonia (R07855, EC 3.5.5.1). Catalysed by nitrilase: QGN29_14180.
beta-1,2,3,4,5,6-Hexachlorocyclohexane <=> beta-2,3,4,5,6-Pentachlorocyclohexanol. beta-1,2,3,4,5,6-Hexachlorocyclohexane + H2O <=> beta-2,3,4,5,6-Pentachlorocyclohexanol + Hydrochloric acid (R07669, EC 3.8.1.5). Catalysed by haloalkane dehalogenase: QGN29_01245, QGN29_09340.
beta-2,3,4,5,6-Pentachlorocyclohexanol <=> beta-2,3,5,6-Tetrachloro-1,4-cyclohexanediol. beta-2,3,4,5,6-Pentachlorocyclohexanol + H2O <=> beta-2,3,5,6-Tetrachloro-1,4-cyclohexanediol + Hydrochloric acid (R07670, EC 3.8.1.5). Catalysed by haloalkane dehalogenase: QGN29_01245, QGN29_09340.
Thiobenzamide <=> Thiobenzamide S-oxide. Thiobenzamide + Oxygen + NADPH + H+ <=> Thiobenzamide S-oxide + NADP+ + H2O (R07836, EC 1.14.13.-). Catalysed by monooxygenase: QGN29_05935.
Thiobenzamide S-oxide <=> Thiobenzamide S,S-dioxide. Thiobenzamide S-oxide + NADPH + H+ + Oxygen <=> Thiobenzamide S,S-dioxide + NADP+ + H2O (R07837, EC 1.14.13.-). Catalysed by monooxygenase: QGN29_05935.
Benzonitrile <=> Benzoate. Benzonitrile + 2 H2O <=> Benzoate + Ammonia (R05591, EC 3.5.5.1). Catalysed by nitrilase: QGN29_14180.
Benzamide <=> Benzoate. Benzamide + H2O <=> Benzoate + Ammonia (R05590, EC 3.5.1.4). Catalysed by amidase: QGN29_06535.
3,24-Dioxocholest-4-en-26-oyl-CoA <=> 3-Oxochol-4-en-24-oyl-CoA. 3,24-Dioxocholest-4-en-26-oyl-CoA + CoA <=> 3-Oxochol-4-en-24-oyl-CoA + Propanoyl-CoA (R13467, EC 2.3.1.16). Catalysed by acetyl-CoA acyltransferase: QGN29_09125.
3,22-Dioxochol-4-en-24-oyl-CoA <=> 3-Oxopregnene-20-carboxyl-CoA. 3,22-Dioxochol-4-en-24-oyl-CoA + CoA <=> 3-Oxopregnene-20-carboxyl-CoA + Acetyl-CoA (R13471, EC 2.3.1.16). Catalysed by acetyl-CoA acyltransferase: QGN29_09125.
3-[(3aS,4S,5R,7aS)-5-Hydroxy-7a-methyl-1-oxooctahydro-1H-inden-4-yl]-3-oxopropanoyl-CoA <=> (3aS,4S,5R,7aS)-5-Hydroxy-7a-methyl-1-oxooctahydro-1H-indene-4-carboxyl-CoA + Acetyl-CoA. 3-[(3aS,4S,5R,7aS)-5-Hydroxy-7a-methyl-1-oxooctahydro-1H-inden-4-yl]-3-oxopropanoyl-CoA + CoA <=> (3aS,4S,5R,7aS)-5-Hydroxy-7a-methyl-1-oxooctahydro-1H-indene-4-carboxyl-CoA + Acetyl-CoA (R13479, EC 2.3.1.16). Catalysed by acetyl-CoA acyltransferase: QGN29_09125.
9-Carboxy-6-methyl-3,7-dioxononanoyl-CoA <=> 7-Carboxy-4-methyl-5-oxoheptanoyl-CoA. 9-Carboxy-6-methyl-3,7-dioxononanoyl-CoA + CoA <=> 7-Carboxy-4-methyl-5-oxoheptanoyl-CoA + Acetyl-CoA (R13483, EC 2.3.1.16). Catalysed by acetyl-CoA acyltransferase: QGN29_09125.

## Other genes on the map
QGN29_03125: CaiB/BaiF CoA-transferase family protein [K01796; EC 5.1.99.4]
QGN29_02910: 2Fe-2S iron-sulfur cluster-binding protein [K04755]
QGN29_11670: 2Fe-2S iron-sulfur cluster-binding protein [K04755]

## Modules complete in this genome
Pentose phosphate pathway, non-oxidative phase, fructose-6P => ribose-5P (M00007)
Entner-Doudoroff pathway, glucose-6P => glyceraldehyde-3P + pyruvate (M00008)
CAM (Crassulacean acid metabolism), light (M00169)

## Related pathways
Glycolysis / Gluconeogenesis; Citrate cycle (TCA cycle); Pentose phosphate pathway; Fructose and mannose metabolism; Ascorbate and aldarate metabolism; Purine metabolism; Glycine, serine and threonine metabolism; Lysine biosynthesis; Lysine degradation; Tyrosine metabolism; Phenylalanine metabolism; Chlorocyclohexane and chlorobenzene degradation; Benzoate degradation; Fluorobenzoate degradation; Inositol phosphate metabolism; Pyruvate metabolism; Toluene degradation; Chloroalkane and chloroalkene degradation; Naphthalene degradation; Aminobenzoate degradation; Glyoxylate and dicarboxylate metabolism; Styrene degradation; Methane metabolism; Carbon fixation by Calvin cycle; Other carbon fixation pathways; Vitamin B6 metabolism; Nicotinate and nicotinamide metabolism; Pinene, camphor and geraniol degradation; Nitrogen metabolism; Sulfur metabolism; Caprolactam degradation
